One subsystem of Generated by homology with MetaCyc database (JunGeng/Microbiota-D3), a genome-scale metabolic model of Phocaeicola plebeius DSM 17135: 5 reactions and 5 genes.

reaction | equation | compartment | EC | gene rule | PMID
2,3-bisphosphoglycerate-dependent phosphoglycerate mutase | 2-phospho-D-glycerate ⇌ 3-phospho-D-glycerate | system | 5.4.2.11 | gpmA [WP_004295282.1] | -
phosphoglycerate kinase;3-phosphoglycerate kinase | ATP + 3-phospho-D-glycerate ⇌ ADP + 3-phospho-D-glyceroyl-phosphate | system | 2.7.2.3 | BACPLE_RS13895 [WP_007563052.1] | -
glyceraldehyde-3-phosphate dehydrogenase;NAD-dependent glyceraldehyde-3-phosphate dehydrogenase;NAD+-dependent glyceraldehyde-3-phosphate dehydrogenase;glyceraldehyde 3-phosphate dehydrogenase | D-glyceraldehyde 3-phosphate + NAD+ + phosphate ⇌ 3-phospho-D-glyceroyl-phosphate + NADH + H+ | system | 1.2.1.12 | gap [WP_007562676.1] | -
enolase;phosphoglycerate enolase;phosphopyruvate hydratase | 2-phospho-D-glycerate ⇌ phosphoenolpyruvate + H2O | system | 4.2.1.11 | eno [WP_007559646.1] | -
pyruvate kinase | ADP + phosphoenolpyruvate + H+ → ATP + pyruvate | system | 2.7.1.40 | pyk [WP_007564079.1] | -

Genes: gpmA, gap, eno, BACPLE_RS13895, pyk

Subsystem: Entner-Doudoroff pathway I